SRR9206217.asm1 (Gibbons-Lab/2021_microbiome_course_data): Sulfur metabolism
Organism: an organism or community that the file does not name
4 reactions and 1 gene.
The model file names no subsystems; reactions are grouped by the subsystem or pathway that their identifiers have in BiGG, VMH, KEGG or MetaCyc, so a group may be only a fragment of its pathway.

1. Adenosine 5'-phosphosulfate reductase;, EC 1.8.4.10
   Adenosine 5'-phosphosulfate + Reduced thioredoxin -> AMP + 2 H+ + Sulfite + Oxidized thioredoxin  (cytosol)
   Genes: k141_104_52

2. FMNH2 dependent monooxygenase
   Reduced FMN + O2 + Taurine -> Aminoacetaldehyde + FMN C17H19N4O9P + H2O + H+ + Sulfite  (cytosol)

3. Metanesulfonate reductase  NADPH2, EC 1.8.2.2
   Methanethiol + 3 H2O + 3 NADP+ <-> 4 H+ + Methanesulfonate + 3 NADPH  (cytosol)

4. PAPSSH, EC 3.6.2.2
   2 H+ + Adenosine 3',5'-bisphosphate + Sulfate <-> H2O + 3'-Phosphoadenylyl sulfate  (cytosol)